SRR9220567.asm1 (Gibbons-Lab/2021_microbiome_course_data): Cell Wall/Membrane/Envelope Metabolism
Organism: an organism or community that the file does not name
3 reactions and 3 genes.
The model file names no subsystems; reactions are grouped by the subsystem or pathway that their identifiers have in BiGG, VMH, KEGG or MetaCyc, so a group may be only a fragment of its pathway.

- H2O + 1D-myo-Inositol 1-phosphate → Myo-Inositol + Phosphate in the cytosol. Myo-inositol 1-phosphatase, encoded by k141_285_53.
- N-Acetyl-D-glucosamine 1-phosphate + UTP + H+ → Diphosphate + UDP-N-acetyl-D-glucosamine in the cytosol. UDP-N-acetylglucosamine diphosphorylase, encoded by k141_280_3.
- Phosphoenolpyruvate + UDP-N-acetyl-D-glucosamine → Phosphate + UDP-N-acetyl-3-O-(1-carboxyvinyl)-D-glucosamine in the cytosol. UDP-N-acetylglucosamine 1-carboxyvinyltransferase, encoded by k141_211_44.

Genes: k141_285_53, k141_211_44, k141_280_3